Cardiolipin Biosynthesis CL(16:0/16:1(9Z)/22:5(7Z,10Z,13Z,16Z,19Z)/16:1(9Z)) (SMP0068544, PW069557)

Organism: Mus musculus
Category: Metabolite Pathway / Metabolic
Propagated by homology from SMP0027095

Description:
Cardiolipin (CL) is an important component of the inner mitochondrial membrane where it constitutes about 20% of the total lipid composition. It is essential for the optimal function of numerous enzymes that are involved in mitochondrial energy metabolism (Wikipedia). Cardiolipin biosynthesis occurs mainly in the mitochondria, but there also exists an alternative synthesis route for CDP-diacylglycerol that takes place in the endoplasmic reticulum. This second route may supplement this pathway. All membrane-localized enzymes are coloured dark green in the image. First, dihydroxyacetone phosphate (or glycerone phosphate) from glycolysis is used by the cytosolic enzyme glycerol-3-phosphate dehydrogenase [NAD(+)] to synthesize sn-glycerol 3-phosphate. Second, the mitochondrial outer membrane enzyme glycerol-3-phosphate acyltransferase esterifies an acyl-group to the sn-1 position of sn-glycerol 3-phosphate to form 1-acyl-sn-glycerol 3-phosphate (lysophosphatidic acid or LPA). Third, the enzyme 1-acyl-sn-glycerol-3-phosphate acyltransferase converts LPA into phosphatidic acid (PA or 1,2-diacyl-sn-glycerol 3-phosphate) by esterifying an acyl-group to the sn-2 position of the glycerol backbone. PA is then transferred to the inner mitochondrial membrane to continue cardiolipin synthesis. Fourth, magnesium-dependent phosphatidate cytidylyltransferase catalyzes the conversion of PA into CDP-diacylglycerol. Fifth, CDP-diacylglycerol--glycerol-3-phosphate 3-phosphatidyltransferase synthesizes phosphatidylglycerophosphate (PGP). Sixth, phosphatidylglycerophosphatase and protein-tyrosine phosphatase dephosphorylates PGP to form phosphatidylglycerol (PG). Last, cardiolipin synthase catalyzes the synthesis of cardiolipin by transferring a phosphatidyl group from a second CDP-diacylglycerol to PG. It requires a divalent metal cation cofactor.

Reactions and transport:
1. NADH + Dihydroxyacetone phosphate + Hydrogen Ion => NAD + Glycerol 3-phosphate; enzyme: Glycerol-3-phosphate dehydrogenase [NAD(+)], cytoplasmic (Gpd1)
2. Palmityl-CoA + Glycerol 3-phosphate => Coenzyme A + LPA(16:0/0:0); enzyme: Glycerol-3-phosphate acyltransferase 1, mitochondrial (Gpam)
3. LPA(16:0/0:0) + Palmitoleyl-CoA => Coenzyme A + PA(16:0/16:1(9Z)); enzyme: 1-acyl-sn-glycerol-3-phosphate acyltransferase epsilon (Agpat5)
4. Transport: PA(16:0/16:1(9Z)) [Mitochondrial Outer Membrane] => PA(16:0/16:1(9Z)) [Mitochondrial Inner Membrane]
5. Cytidine triphosphate + PA(16:0/16:1(9Z)) => CDP-DG(16:0/16:1(9Z)) + Pyrophosphate; enzyme: Phosphatidate cytidylyltransferase 2 (Cds2); EC 2.7.7.41
6. CDP-DG(16:0/16:1(9Z)) + Glycerol 3-phosphate => PGP(16:0/16:1(9Z)) + Cytidine monophosphate; enzyme: CDP-diacylglycerol--glycerol-3-phosphate 3-phosphatidyltransferase, mitochondrial (Pgs1); EC 2.7.8.5
7. PGP(16:0/16:1(9Z)) + Water => PG(16:0/16:1(9Z)) + Phosphate; enzyme: Phosphatidylglycerophosphatase and protein-tyrosine phosphatase 1 (Ptpmt1)
8. PG(16:0/16:1(9Z)) + CDP-DG(22:5(7Z,10Z,13Z,16Z,19Z)/16:1(9Z)) => Cytidine monophosphate + CL(16:0/16:1(9Z)/22:5(7Z,10Z,13Z,16Z,19Z)/16:1(9Z)); enzyme: Cardiolipin synthase (CMP-forming) (Crls1)

Linked pathways:
Glycolysis via Dihydroxyacetone phosphate

Proteins:
Glycerol-3-phosphate acyltransferase 1, mitochondrial (Gpam, Q61586); Phosphatidylglycerophosphatase and protein-tyrosine phosphatase 1 (Ptpmt1, Q66GT5); CDP-diacylglycerol--glycerol-3-phosphate 3-phosphatidyltransferase, mitochondrial (Pgs1, Q8BHF7); Phosphatidate cytidylyltransferase 2 (Cds2, Q99L43); 1-acyl-sn-glycerol-3-phosphate acyltransferase epsilon (Agpat5, Q9D1E8); Cardiolipin synthase (CMP-forming) (Crls1, Q80ZM8); Glycerol-3-phosphate dehydrogenase [NAD(+)], cytoplasmic (Gpd1, P13707)

Metabolites:
CDP-DG(16:0/16:1(9Z)); CDP-DG(22:5(7Z,10Z,13Z,16Z,19Z)/16:1(9Z)); CL(16:0/16:1(9Z)/22:5(7Z,10Z,13Z,16Z,19Z)/16:1(9Z)); Coenzyme A; Cytidine monophosphate; Cytidine triphosphate; Dihydroxyacetone phosphate; Glycerol 3-phosphate; Hydrogen Ion; LPA(16:0/0:0); NAD; NADH; PA(16:0/16:1(9Z)); PG(16:0/16:1(9Z)); PGP(16:0/16:1(9Z)); Palmitoleyl-CoA; Palmityl-CoA; Phosphate; Pyrophosphate; Water

References:
PMID 22409430